One subsystem of mbry_add_from_modelseed (xinlia/BuildGEM), a genome-scale metabolic model of Methylocystis bryophila: 4 reactions.
The model file names no subsystems; reactions are grouped by the subsystem or pathway that their identifiers have in BiGG, VMH, KEGG or MetaCyc, so a group may be only a fragment of its pathway.

reaction | equation | compartment | EC | gene rule | PMID
glutarate-semialdehyde:NAD+ oxidoreductase | 5-Oxopentanoate + H2O + NAD <=> Glutarate + NADH + 2 H+ | cytosol | 1.2.1.20 | - | -
4-Trimethylammoniobutanal:NAD+ 1-oxidoreductase | 4-Trimethylammoniobutanal + H2O + NAD => gamma-butyrobetaine + NADH + 2 H+ | cytosol | 1.2.1.3, 1.2.1.47 | - | -
Butanoyl-CoA:acetoacetate CoA-transferase | Butyryl-CoA + Acetoacetate => Butyrate + Acetoacetyl-CoA | cytosol | 2.8.3.9 | - | -
L-Lysine 2,3-aminomutase | L-Lysine => L-beta-Lysine | cytosol | 5.4.3.2 | - | -

Subsystem: Lysine degradation